AGORA2 Bacillus thuringiensis Bt407: Exchange/demand reaction
Organism: Bacillus thuringiensis Bt407
174 reactions and 129 genes.

- ATP + H2O -> ADP + H+ + phosphate in the cytosol. Demand for ATP, Cytosolic, no gene assigned.
- -> DNA replication in the cytosol. DNA replication, encoded by (BTB_RS07655 or BTB_RS31535 or BTB_RS18645 or BTB_RS11770) and unknown gene and BTB_RS00185 and BTB_RS18045 and (BTB_RS25275 or BTB_RS23240) and unknown gene and (BTB_RS13715 or BTB_RS00010) and BTB_RS20600 and BTB_RS21955 and BTB_RS20595 and BTB_RS00005 and (BTB_RS00025 or BTB_RS28030) and (BTB_RS10905 or BTB_RS27930) and (BTB_RS21810 or BTB_RS28065) and (BTB_RS00030 or BTB_RS28040) and BTB_RS00120 and (BTB_RS30535 or BTB_RS23365 or BTB_RS30925) and BTB_RS19610 and BTB_RS19505 and BTB_RS18050 and BTB_RS01765 and (BTB_RS28700 or BTB_RS01770) and BTB_RS19430.
- -> Protein biosynthesis in the cytosol. Protein biosynthesis, encoded by BTB_RS00695 and BTB_RS00665 and BTB_RS21950 and BTB_RS19555 and BTB_RS00660 and BTB_RS00705 and BTB_RS00655 and BTB_RS00710 and BTB_RS00685 and BTB_RS27925 and (BTB_RS29900 or BTB_RS22540) and BTB_RS27210 and BTB_RS19600 and BTB_RS00690 and BTB_RS00670 and BTB_RS00745 and BTB_RS23140 and unknown gene and BTB_RS00725 and unknown gene and BTB_RS23215 and BTB_RS19485 and BTB_RS28005 and BTB_RS00790 and BTB_RS01845 and BTB_RS00635 and BTB_RS19465 and BTB_RS00600 and BTB_RS00735 and (BTB_RS22340 or BTB_RS10980) and BTB_RS23150 and BTB_RS00220 and BTB_RS22270 and BTB_RS00605 and (BTB_RS26010 or BTB_RS23635) and BTB_RS19400 and BTB_RS21885 and unknown gene and BTB_RS00675 and (BTB_RS06065 or BTB_RS16700) and BTB_RS00730 and (BTB_RS27370 or BTB_RS10935) and BTB_RS00740 and BTB_RS00720 and BTB_RS00715 and BTB_RS00700 and BTB_RS00755 and BTB_RS00550 and BTB_RS01835 and BTB_RS00785 and BTB_RS22605 and (BTB_RS21675 or BTB_RS32330 or BTB_RS22050) and (BTB_RS10950 or BTB_RS19755) and BTB_RS00780 and BTB_RS27910 and BTB_RS19895 and (BTB_RS22530 or BTB_RS29890) and BTB_RS00560 and BTB_RS01840 and BTB_RS23145 and (BTB_RS11815 or BTB_RS23225) and BTB_RS27935 and BTB_RS00355 and BTB_RS23620 and BTB_RS23210 and BTB_RS00830 and BTB_RS00750 and BTB_RS00825 and BTB_RS00680 and BTB_RS00425 and BTB_RS00800 and BTB_RS00640 and BTB_RS00610 and BTB_RS00085 and BTB_RS19305 and BTB_RS22345 and BTB_RS24050.
- -> RNA transcription in the cytosol. RNA transcription, encoded by BTB_RS28000 and BTB_RS19510 and BTB_RS00625 and BTB_RS19470 and unknown gene and BTB_RS27870 and unknown gene and BTB_RS27875 and (BTB_RS30405 or BTB_RS07785) and BTB_RS19345 and BTB_RS00620 and BTB_RS00795 and BTB_RS21805.
Boundary reactions, cytosol, leaves the system: 4-Hydroxy-benzyl alcohol; 5-deoxyribose; 5-Methylthio-D-ribose; Hydroquinone; Biotin; teichuronic acid (GlcA + GalNac, 45 repeating unit).
Boundary reactions, cytosol, both ways: 4,5-dihydroxy-2,3-pentanedione; Produced biomass; Peptidoglycan polymer (n-1 subunits).
Boundary reactions, extracellular space, both ways: 1,2-Diacyl-sn-glycerol (dioctadecanoyl, n-C18:0); meso-2,6-Diaminoheptanedioate; 2-Hydroxyphenylacetate; (3,4-dihydroxyphenyl)acetate; 3-Hydroxyphenylacetate; 4-Aminobutanoate; 5-Aminosalicylic Acid (Mesalamine); 5-Fluorouracil; 5-Methylthioadenosine; 7-Aminoclonazepam; L-cysteate(1-); Tyr-194 of apo-glycogenin protein (primer for glycogen synthesis); Acetate; N-Acetyl-5-Aminosalicylic Acid; Acetoacetate; Acetaldehyde; N-acetyl-D-glucosamine; N-Acetylisoniazid; (R)-Acetoin; D-alanine; L-alanine; L-alanyl-L-aspartate; L-alanyl-L-glutamine; L-alanyl-L-glutamate; L-alanylglycine; L-alanyl-L-histidine; L-alanyl-L-leucine; L-alanyl-L-threonine; 7-Amino Nitrozepam; Arbutin; L-arginine; Arsenobetaine; arsenite; arsenate; L-aspartate; (R)-3-hydroxybutyrate; Biotin; Butyrate; butanesulfonate; benzoate; Benzamide; calcium(2+); Cadmium; cellobiose; L-cysteinylglycine; Chloramphenicol; Choline; Citrate; Chloride; Carbon dioxide; Co2+; crotonobetaine; Cu2+; Clonazepam; Dextrin; Gemcitabine; 2,2-Difluorodeoxyuridine; 2-deoxy-D-ribose; ethanesulfonate; Ethanol; 5-Fluorocytosine; Fe2+; Fe3+; Ferrichrome; Formate; D-Fructose; galactitol; D-Glucosamine; gamma-butyrobetaine; glycolaldehyde; D-glucose; D-gluconate; L-glutamine; L-glutamate; Glycine; Glycyl-L-asparagine; Glycyl-L-aspartate; glycine betaine; Glycerol; Glycerol 3-phosphate; Gly-Cys; Glycyl-L-glutamine; Glycyl-L-glutamate; glycogen, structure 2 (glycogenin-1,6-{7[1,4-Glc], 4[1,4-Glc]}); glycogen, structure 4 (glycogenin-1,6-{2[1,4-Glc], [1,4-Glc]}); glycogen, structure 5 (glycogenin-2[1,4-Glc]); Glycylleucine; Glycyl-L-methionine; Glycylphenylalanine; Glycylproline; Glycyl-L-tyrosine; proton; Water; hexanesulfonate; Hg2+; L-histidine; Hypoxanthine; L-isoleucine; Isethionic acid; Isoniazid; potassium; L-lactate; L-leucine; L-lysine; Maltose; Maltohexaose; maltotriose; D-Mannose; D-Methionine; L-methionine; L-methionyl-L-alanine; L-methionine-R-sulfoxide; L-Methionine Sulfoxide; magnesium; Mn2+; D-Mannitol; Molybdate; 3-(n-Morpholino)Propanesulfonic Acid; methanesulfonate; Sodium; Nitrosochloramphenicol; Ammonium; NMN; Nitrite; Nitrate; Nitrazepam, Benzalin, Neozepam; O2; Ornithine; oxalate(2-); Lead; L-phenylalanine; Protoheme; hydrogenphosphate; (R)-Pantothenate; Diphosphate; L-proline; Putrescine; R406; R788 (Fostamatinib); D-ribose; Riboflavin; Salicin; D-glucitol; D-serine; L-serine; sulfate; Spermidine; starch, structure 1 (1,6-{7[1,4-Glc], 4[1,4-Glc]}); starch, structure 2 (1,6-{2[1,4-Glc], [1,4-Glc]}); Succinate.
Boundary reactions, extracellular space, both ways: Sucrose; sulfoacetate; Taurine; Thiamin; Trehalose; thiosulfate(2-); L-tyrosine; uracil; L-valine; Xanthine; Zinc.

Genes: BTB_RS07655, BTB_RS31535, BTB_RS18645, BTB_RS11770, BTB_RS00185, BTB_RS18045, BTB_RS25275, BTB_RS23240, BTB_RS13715, BTB_RS00010, BTB_RS20600, BTB_RS21955, BTB_RS20595, BTB_RS00005, BTB_RS00025, BTB_RS28030, BTB_RS10905, BTB_RS27930, BTB_RS21810, BTB_RS28065, BTB_RS00030, BTB_RS28040, BTB_RS00120, BTB_RS30535, BTB_RS23365, BTB_RS30925, BTB_RS19610, BTB_RS19505, BTB_RS18050, BTB_RS01765, BTB_RS28700, BTB_RS01770, BTB_RS19430, BTB_RS00695, BTB_RS00665, BTB_RS21950, BTB_RS19555, BTB_RS00660, BTB_RS00705, BTB_RS00655, BTB_RS00710, BTB_RS00685, BTB_RS27925, BTB_RS29900, BTB_RS22540, BTB_RS27210, BTB_RS19600, BTB_RS00690, BTB_RS00670, BTB_RS00745, BTB_RS23140, BTB_RS00725, BTB_RS23215, BTB_RS19485, BTB_RS28005, BTB_RS00790, BTB_RS01845, BTB_RS00635, BTB_RS19465, BTB_RS00600, BTB_RS00735, BTB_RS22340, BTB_RS10980, BTB_RS23150, BTB_RS00220, BTB_RS22270, BTB_RS00605, BTB_RS26010, BTB_RS23635, BTB_RS19400, BTB_RS21885, BTB_RS00675, BTB_RS06065, BTB_RS16700, BTB_RS00730, BTB_RS27370, BTB_RS10935, BTB_RS00740, BTB_RS00720, BTB_RS00715, BTB_RS00700, BTB_RS00755, BTB_RS00550, BTB_RS01835, BTB_RS00785, BTB_RS22605, BTB_RS21675, BTB_RS32330, BTB_RS22050, BTB_RS10950, BTB_RS19755, BTB_RS00780, BTB_RS27910, BTB_RS19895, BTB_RS22530, BTB_RS29890, BTB_RS00560, BTB_RS01840, BTB_RS23145, BTB_RS11815, BTB_RS23225, BTB_RS27935, BTB_RS00355, BTB_RS23620, BTB_RS23210, BTB_RS00830, BTB_RS00750, BTB_RS00825, BTB_RS00680, BTB_RS00425, BTB_RS00800, BTB_RS00640, BTB_RS00610, BTB_RS00085, BTB_RS19305, BTB_RS22345, BTB_RS24050, BTB_RS28000, BTB_RS19510, BTB_RS00625, BTB_RS19470, BTB_RS27870, BTB_RS27875, BTB_RS30405, BTB_RS07785, BTB_RS19345, BTB_RS00620, BTB_RS00795, BTB_RS21805